Organism: Homo sapiens
Category: Metabolite Pathway / Metabolic

Description:
A triglyceride (TG, triacylglycerol, TAG, or triacylglyceride) is an ester derived from glycerol and three fatty acids. Triglycerides are the main constituents of body fat in humans and other animals, as well as vegetable fat. They are also present in the blood to enable the bidirectional transference of adipose fat and blood glucose from the liver, and are a major component of human skin oils. (Wikipedia) De novo biosynthesis of triglycerides is also known as the phosphatidic acid pathway, and it is mainly associated with the liver and adipose tissue. All membrane-localized enzymes are coloured dark green in the image. First, dihydroxyacetone phosphate (or glycerone phosphate) from glycolysis is used by the cytosolic enzyme glycerol-3-phosphate dehydrogenase [NAD(+)] to synthesize sn-glycerol 3-phosphate. Second, the mitochondrial outer membrane enzyme glycerol-3-phosphate acyltransferase esterifies an acyl-group to the sn-1 position of sn-glycerol 3-phosphate to form 1-acyl-sn-glycerol 3-phosphate (lysophosphatidic acid or LPA). The next three steps are localized to the endoplasmic reticulum membrane. The enzyme 1-acyl-sn-glycerol-3-phosphate acyltransferase converts LPA into phosphatidic acid (1,2-diacyl-sn-glycerol 3-phosphate) by esterifying an acyl-group to the sn-2 position of the glycerol backbone. Next, magnesium-dependent phosphatidate phosphatase catalyzes the conversion of phosphatidic acid into diacylglycerol. Last, the enzyme diacylglycerol O-acyltransferase synthesizes triacylglycerol from diacylglycerol and a fatty acyl-CoA.

Steps:
1. NADH + Dihydroxyacetone phosphate + Hydrogen Ion => NAD + Glycerol 3-phosphate; enzyme: Glycerol-3-phosphate dehydrogenase [NAD(+)], cytoplasmic (GPD1)
2. Heneicosanoyl-CoA + Glycerol 3-phosphate => Coenzyme A + LPA(21:0/0:0); enzyme: Glycerol-3-phosphate acyltransferase 1, mitochondrial (GPAM)
3. Nonadecanoyl-CoA + LPA(21:0/0:0) => Coenzyme A + PA(21:0/19:0); enzyme: 1-acyl-sn-glycerol-3-phosphate acyltransferase alpha (AGPAT1)
4. Water + PA(21:0/19:0) => DG(21:0/19:0/0:0) + Phosphate; enzyme: Phosphatidate phosphatase LPIN1 (LPIN1)
5. Anteisopentadecanoyl-CoA + DG(21:0/19:0/0:0) => Coenzyme A + TG(21:0/19:0/a-15:0); enzyme: Diacylglycerol O-acyltransferase 1 (DGAT1)

Linked pathways:
Glycolysis via Dihydroxyacetone phosphate

Proteins:
Glycerol-3-phosphate acyltransferase 1, mitochondrial (GPAM, Q9HCL2); Glycerol-3-phosphate dehydrogenase [NAD(+)], cytoplasmic (GPD1, P21695); 1-acyl-sn-glycerol-3-phosphate acyltransferase alpha (AGPAT1, Q99943); Diacylglycerol O-acyltransferase 1 (DGAT1, O75907); Phosphatidate phosphatase LPIN1 (LPIN1, Q14693)

Metabolites:
Anteisopentadecanoyl-CoA; Coenzyme A; DG(21:0/19:0/0:0); Dihydroxyacetone phosphate; Glycerol 3-phosphate; Heneicosanoyl-CoA; Hydrogen Ion; LPA(21:0/0:0); NAD; NADH; Nonadecanoyl-CoA; PA(21:0/19:0); Phosphate; TG(21:0/19:0/a-15:0); Water

References:
PMID 18238778, PMID 21873652, PMID 16214399, PMID 8944226, PMID 24549054, PMID 7772607, PMID 14702039, PMID 17974005

Pathway: De Novo Triacylglycerol Biosynthesis TG(21:0/19:0/a-15:0) (SMP0035434, PW036336)